One subsystem of Path2Models BMID000000141681, a genome-scale metabolic model of Thermoanaerobacterium xylanolyticum (strain ATCC 49914 / DSM 7097 / LX-11): 1 reaction and 1 gene.
The model assigns no subsystems; reactions are grouped by the KEGG pathway of their KEGG reaction, so a group may be only a fragment of its pathway. Arrows are two-way because the pipeline did not curate directions.

1. (1S,2R)-1-C-(indol-3-yl)glycerol 3-phosphate D-glyceraldehyde-3-phosphate-lyase, EC 4.1.2.8, 4.2.1.20
   indole + D-glyceraldehyde 3-phosphate ⇌ (1S,2R)-1-C-(indol-3-yl)glycerol 3-phosphate(2-)  (intracellular)
   Genes: Thexy_1467
   KEGG R02340

Subsystem: Benzoxazinoid biosynthesis